Cardiolipin Biosynthesis CL(20:2(11Z,14Z)/20:3(11Z,14Z,17Z)/18:4(6Z,9Z,12Z,15Z)/20:5(5Z,8Z,11Z,14Z,17Z)) (SMP0248499)

Organism: Homo sapiens
Category: Metabolite Pathway / Metabolic

Summary:
Cardiolipin (CL) is an important component of the inner mitochondrial membrane where it constitutes about 20% of the total lipid composition. It is essential for the optimal function of numerous enzymes that are involved in mitochondrial energy metabolism (Wikipedia). Cardiolipin biosynthesis occurs mainly in the mitochondria, but there also exists an alternative synthesis route for CDP-diacylglycerol that takes place in the endoplasmic reticulum. This second route may supplement this pathway. All membrane-localized enzymes are coloured dark green in the image. First, dihydroxyacetone phosphate (or glycerone phosphate) from glycolysis is used by the cytosolic enzyme glycerol-3-phosphate dehydrogenase [NAD(+)] to synthesize sn-glycerol 3-phosphate. Second, the mitochondrial outer membrane enzyme glycerol-3-phosphate acyltransferase esterifies an acyl-group to the sn-1 position of sn-glycerol 3-phosphate to form 1-acyl-sn-glycerol 3-phosphate (lysophosphatidic acid or LPA). Third, the enzyme 1-acyl-sn-glycerol-3-phosphate acyltransferase converts LPA into phosphatidic acid (PA or 1,2-diacyl-sn-glycerol 3-phosphate) by esterifying an acyl-group to the sn-2 position of the glycerol backbone. PA is then transferred to the inner mitochondrial membrane to continue cardiolipin synthesis. Fourth, magnesium-dependent phosphatidate cytidylyltransferase catalyzes the conversion of PA into CDP-diacylglycerol. Fifth, CDP-diacylglycerol--glycerol-3-phosphate 3-phosphatidyltransferase synthesizes phosphatidylglycerophosphate (PGP). Sixth, phosphatidylglycerophosphatase and protein-tyrosine phosphatase dephosphorylates PGP to form phosphatidylglycerol (PG). Last, cardiolipin synthase catalyzes the synthesis of cardiolipin by transferring a phosphatidyl group from a second CDP-diacylglycerol to PG. It requires a divalent metal cation cofactor.

Reactions among these elements:
1. Dihydroxyacetone phosphate + NADH => Glycerol 3-phosphate + NAD; catalysed by Glycerol-3-phosphate dehydrogenase [NAD(+)], cytoplasmic (GPD1)
2. Eicosadienoyl-CoA + Glycerol 3-phosphate => Coenzyme A + LysoPA(20:2(11Z,14Z)/0:0); catalysed by Glycerol-3-phosphate acyltransferase (GPAM)

Proteins:
Glycerol-3-phosphate dehydrogenase [NAD(+)], cytoplasmic (GPD1, P21695); 1-Acyl-sn-glycerol-3-phosphate acyltransferase epsilon (AGPAT5, Q9NUQ2); Phosphatidate cytidylyltransferase 2 (CDS2, O95674); CDP-diacylglycerol--glycerol-3-phosphate 3-phosphatidyltransferase, mitochondrial (PGS1, Q32NB8); Phosphatidylglycerophosphatase and protein-tyrosine phosphatase 1 (PTPMT1, Q8WUK0); Cardiolipin synthase (CRLS1, Q9UJA2); Glycerol-3-phosphate acyltransferase

Genes in the diagram:
GPAM

Metabolites:
Coenzyme A; Cytidine monophosphate; Cytidine triphosphate; Dihydroxyacetone phosphate; Eicosadienoyl-CoA; Eicosatrienoyl-CoA; Glycerol 3-phosphate; Hydrogen Ion; LysoPA(20:2(11Z,14Z)/0:0); NAD; NADH; PG(16:0/16:0); Phosphate; Pyrophosphate; Water

References:
PMID 16678169, PMID 21173190, PMID 22409430, PMID 18238778, PMID 16460752, PMID 24549054, PMID 7772607, PMID 14702039, PMID 17974005